Reactions with no subsystem in Komagataella phaffii GS115 (part 93 of 128)
Subsystem of modelPP_Inulinase (edkerk/pcSecYeastSpecies), a genome-scale metabolic model of Komagataella phaffii GS115. It holds 18092 reactions and 849 genes.

15512. r_PAS_chr2-1_0313_peptide_translation
   1446 H2O + 723 ATP + 723 GTP + 8 L-Tyrosyl-tRNA(Tyr) + 30 L-Alanyl-tRNA(Ala) + 7 L-Arginyl-tRNA(Arg) + 14 L-Asparaginyl-tRNA(Asn) + 8 L-Cysteinyl-tRNA(Cys) + 6 L-Glutaminyl-tRNA(Gln) + 28 Glycyl-tRNA(Gly) + 9 L-Histidyl-tRNA(His) + 25 L-Isoleucyl-tRNA(Ile) + 30 L-Leucyl-tRNA(Leu) + 29 L-Lysine-tRNA (Lys) + 5 L-Methionyl-tRNA (Met) + 11 L-Phenylalanyl-tRNA(Phe) + 16 L-Prolyl-tRNA(Pro) + 21 L-Seryl-tRNA(Ser) + 28 L-Threonyl-tRNA(Thr) + 3 L-Tryptophanyl-tRNA(Trp) + 40 L-Valyl-tRNA(Val) + 23 L-Aspartyl-tRNA(Asp) + 20 L-Glutamyl-tRNA(Glu) → 1446 H+ + 1446 Phosphate + 723 ADP + 723 GDP + 8 tRNA(Tyr) + 30 tRNA(Ala) + 7 tRNA(Arg) + 14 tRNA(Asn) + 8 tRNA(Cys) + 6 tRNA(Gln) + 28 tRNA(Gly) + 9 tRNA(His) + 25 tRNA(Ile) + 30 tRNA(Leu) + 29 tRNA(Lys) + 5 tRNA(Met) + 11 tRNA(Phe) + 16 tRNA(Pro) + 21 tRNA(Ser) + 28 tRNA(Thr) + 3 tRNA(Trp) + 40 tRNA(Val) + 23 tRNA(Asp) + 20 tRNA (Glu) + PAS_chr2-1_0313_peptide  (cytoplasm)

15513. r_PAS_chr2-1_0343_peptide_translation
   1994 H2O + 997 ATP + 997 GTP + 23 L-Tyrosyl-tRNA(Tyr) + 31 L-Alanyl-tRNA(Ala) + 15 L-Arginyl-tRNA(Arg) + 30 L-Asparaginyl-tRNA(Asn) + 9 L-Cysteinyl-tRNA(Cys) + 10 L-Glutaminyl-tRNA(Gln) + 37 Glycyl-tRNA(Gly) + 17 L-Histidyl-tRNA(His) + 27 L-Isoleucyl-tRNA(Ile) + 43 L-Leucyl-tRNA(Leu) + 33 L-Lysine-tRNA (Lys) + 8 L-Methionyl-tRNA (Met) + 26 L-Phenylalanyl-tRNA(Phe) + 21 L-Prolyl-tRNA(Pro) + 37 L-Seryl-tRNA(Ser) + 29 L-Threonyl-tRNA(Thr) + 5 L-Tryptophanyl-tRNA(Trp) + 32 L-Valyl-tRNA(Val) + 38 L-Aspartyl-tRNA(Asp) + 27 L-Glutamyl-tRNA(Glu) → 1994 H+ + 1994 Phosphate + 997 ADP + 997 GDP + 23 tRNA(Tyr) + 31 tRNA(Ala) + 15 tRNA(Arg) + 30 tRNA(Asn) + 9 tRNA(Cys) + 10 tRNA(Gln) + 37 tRNA(Gly) + 17 tRNA(His) + 27 tRNA(Ile) + 43 tRNA(Leu) + 33 tRNA(Lys) + 8 tRNA(Met) + 26 tRNA(Phe) + 21 tRNA(Pro) + 37 tRNA(Ser) + 29 tRNA(Thr) + 5 tRNA(Trp) + 32 tRNA(Val) + 38 tRNA(Asp) + 27 tRNA (Glu) + PAS_chr2-1_0343_peptide  (cytoplasm)

15514. r_PAS_chr2-1_0344_peptide_translation
   438 H2O + 219 ATP + 219 GTP + 2 L-Tyrosyl-tRNA(Tyr) + 5 L-Alanyl-tRNA(Ala) + 8 L-Arginyl-tRNA(Arg) + 4 L-Asparaginyl-tRNA(Asn) + 6 L-Cysteinyl-tRNA(Cys) + 6 L-Glutaminyl-tRNA(Gln) + 4 Glycyl-tRNA(Gly) + L-Histidyl-tRNA(His) + 5 L-Isoleucyl-tRNA(Ile) + 10 L-Leucyl-tRNA(Leu) + 11 L-Lysine-tRNA (Lys) + 5 L-Methionyl-tRNA (Met) + 2 L-Phenylalanyl-tRNA(Phe) + 6 L-Prolyl-tRNA(Pro) + 6 L-Seryl-tRNA(Ser) + 6 L-Threonyl-tRNA(Thr) + 5 L-Valyl-tRNA(Val) + 9 L-Aspartyl-tRNA(Asp) + 8 L-Glutamyl-tRNA(Glu) → 438 H+ + 438 Phosphate + 219 ADP + 219 GDP + 2 tRNA(Tyr) + 5 tRNA(Ala) + 8 tRNA(Arg) + 4 tRNA(Asn) + 6 tRNA(Cys) + 6 tRNA(Gln) + 4 tRNA(Gly) + tRNA(His) + 5 tRNA(Ile) + 10 tRNA(Leu) + 11 tRNA(Lys) + 5 tRNA(Met) + 2 tRNA(Phe) + 6 tRNA(Pro) + 6 tRNA(Ser) + 6 tRNA(Thr) + 5 tRNA(Val) + 9 tRNA(Asp) + 8 tRNA (Glu) + PAS_chr2-1_0344_peptide  (cytoplasm)

15515. r_PAS_chr2-1_0346_peptide_translation
   2982 H2O + 1491 ATP + 1491 GTP + 34 L-Tyrosyl-tRNA(Tyr) + 43 L-Alanyl-tRNA(Ala) + 27 L-Arginyl-tRNA(Arg) + 46 L-Asparaginyl-tRNA(Asn) + 13 L-Cysteinyl-tRNA(Cys) + 22 L-Glutaminyl-tRNA(Gln) + 44 Glycyl-tRNA(Gly) + 16 L-Histidyl-tRNA(His) + 42 L-Isoleucyl-tRNA(Ile) + 76 L-Leucyl-tRNA(Leu) + 56 L-Lysine-tRNA (Lys) + 8 L-Methionyl-tRNA (Met) + 32 L-Phenylalanyl-tRNA(Phe) + 35 L-Prolyl-tRNA(Pro) + 55 L-Seryl-tRNA(Ser) + 40 L-Threonyl-tRNA(Thr) + 14 L-Tryptophanyl-tRNA(Trp) + 49 L-Valyl-tRNA(Val) + 41 L-Aspartyl-tRNA(Asp) + 52 L-Glutamyl-tRNA(Glu) → 2982 H+ + 2982 Phosphate + 1491 ADP + 1491 GDP + 34 tRNA(Tyr) + 43 tRNA(Ala) + 27 tRNA(Arg) + 46 tRNA(Asn) + 13 tRNA(Cys) + 22 tRNA(Gln) + 44 tRNA(Gly) + 16 tRNA(His) + 42 tRNA(Ile) + 76 tRNA(Leu) + 56 tRNA(Lys) + 8 tRNA(Met) + 32 tRNA(Phe) + 35 tRNA(Pro) + 55 tRNA(Ser) + 40 tRNA(Thr) + 14 tRNA(Trp) + 49 tRNA(Val) + 41 tRNA(Asp) + 52 tRNA (Glu) + PAS_chr2-1_0346_peptide  (cytoplasm)

15516. r_PAS_chr2-1_0351_peptide_translation
   2254 H2O + 1127 ATP + 1127 GTP + 26 L-Tyrosyl-tRNA(Tyr) + 47 L-Alanyl-tRNA(Ala) + 20 L-Arginyl-tRNA(Arg) + 33 L-Asparaginyl-tRNA(Asn) + 5 L-Cysteinyl-tRNA(Cys) + 7 L-Glutaminyl-tRNA(Gln) + 51 Glycyl-tRNA(Gly) + 5 L-Histidyl-tRNA(His) + 46 L-Isoleucyl-tRNA(Ile) + 50 L-Leucyl-tRNA(Leu) + 20 L-Lysine-tRNA (Lys) + 10 L-Methionyl-tRNA (Met) + 40 L-Phenylalanyl-tRNA(Phe) + 23 L-Prolyl-tRNA(Pro) + 45 L-Seryl-tRNA(Ser) + 20 L-Threonyl-tRNA(Thr) + 13 L-Tryptophanyl-tRNA(Trp) + 61 L-Valyl-tRNA(Val) + 15 L-Aspartyl-tRNA(Asp) + 26 L-Glutamyl-tRNA(Glu) → 2254 H+ + 2254 Phosphate + 1127 ADP + 1127 GDP + 26 tRNA(Tyr) + 47 tRNA(Ala) + 20 tRNA(Arg) + 33 tRNA(Asn) + 5 tRNA(Cys) + 7 tRNA(Gln) + 51 tRNA(Gly) + 5 tRNA(His) + 46 tRNA(Ile) + 50 tRNA(Leu) + 20 tRNA(Lys) + 10 tRNA(Met) + 40 tRNA(Phe) + 23 tRNA(Pro) + 45 tRNA(Ser) + 20 tRNA(Thr) + 13 tRNA(Trp) + 61 tRNA(Val) + 15 tRNA(Asp) + 26 tRNA (Glu) + PAS_chr2-1_0351_peptide  (cytoplasm)

15517. r_PAS_chr2-1_0358_peptide_translation
   1566 H2O + 783 ATP + 783 GTP + 11 L-Tyrosyl-tRNA(Tyr) + 26 L-Alanyl-tRNA(Ala) + 17 L-Arginyl-tRNA(Arg) + 19 L-Asparaginyl-tRNA(Asn) + 8 L-Cysteinyl-tRNA(Cys) + 14 L-Glutaminyl-tRNA(Gln) + 23 Glycyl-tRNA(Gly) + 9 L-Histidyl-tRNA(His) + 27 L-Isoleucyl-tRNA(Ile) + 44 L-Leucyl-tRNA(Leu) + 19 L-Lysine-tRNA (Lys) + 13 L-Methionyl-tRNA (Met) + 12 L-Phenylalanyl-tRNA(Phe) + 18 L-Prolyl-tRNA(Pro) + 29 L-Seryl-tRNA(Ser) + 28 L-Threonyl-tRNA(Thr) + 2 L-Tryptophanyl-tRNA(Trp) + 27 L-Valyl-tRNA(Val) + 25 L-Aspartyl-tRNA(Asp) + 20 L-Glutamyl-tRNA(Glu) → 1566 H+ + 1566 Phosphate + 783 ADP + 783 GDP + 11 tRNA(Tyr) + 26 tRNA(Ala) + 17 tRNA(Arg) + 19 tRNA(Asn) + 8 tRNA(Cys) + 14 tRNA(Gln) + 23 tRNA(Gly) + 9 tRNA(His) + 27 tRNA(Ile) + 44 tRNA(Leu) + 19 tRNA(Lys) + 13 tRNA(Met) + 12 tRNA(Phe) + 18 tRNA(Pro) + 29 tRNA(Ser) + 28 tRNA(Thr) + 2 tRNA(Trp) + 27 tRNA(Val) + 25 tRNA(Asp) + 20 tRNA (Glu) + PAS_chr2-1_0358_peptide  (cytoplasm)

15518. r_PAS_chr2-1_0359_peptide_translation
   970 H2O + 485 ATP + 485 GTP + 10 L-Tyrosyl-tRNA(Tyr) + 11 L-Alanyl-tRNA(Ala) + 12 L-Arginyl-tRNA(Arg) + 9 L-Asparaginyl-tRNA(Asn) + 6 L-Cysteinyl-tRNA(Cys) + 11 L-Glutaminyl-tRNA(Gln) + 12 Glycyl-tRNA(Gly) + 6 L-Histidyl-tRNA(His) + 13 L-Isoleucyl-tRNA(Ile) + 20 L-Leucyl-tRNA(Leu) + 17 L-Lysine-tRNA (Lys) + 11 L-Methionyl-tRNA (Met) + 9 L-Phenylalanyl-tRNA(Phe) + 23 L-Prolyl-tRNA(Pro) + 9 L-Seryl-tRNA(Ser) + 19 L-Threonyl-tRNA(Thr) + 16 L-Valyl-tRNA(Val) + 14 L-Aspartyl-tRNA(Asp) + 14 L-Glutamyl-tRNA(Glu) → 970 H+ + 970 Phosphate + 485 ADP + 485 GDP + 10 tRNA(Tyr) + 11 tRNA(Ala) + 12 tRNA(Arg) + 9 tRNA(Asn) + 6 tRNA(Cys) + 11 tRNA(Gln) + 12 tRNA(Gly) + 6 tRNA(His) + 13 tRNA(Ile) + 20 tRNA(Leu) + 17 tRNA(Lys) + 11 tRNA(Met) + 9 tRNA(Phe) + 23 tRNA(Pro) + 9 tRNA(Ser) + 19 tRNA(Thr) + 16 tRNA(Val) + 14 tRNA(Asp) + 14 tRNA (Glu) + PAS_chr2-1_0359_peptide  (cytoplasm)

15519. r_PAS_chr2-1_0360_peptide_translation
   1466 H2O + 733 ATP + 733 GTP + 12 L-Tyrosyl-tRNA(Tyr) + 20 L-Alanyl-tRNA(Ala) + 18 L-Arginyl-tRNA(Arg) + 14 L-Asparaginyl-tRNA(Asn) + 4 L-Cysteinyl-tRNA(Cys) + 13 L-Glutaminyl-tRNA(Gln) + 29 Glycyl-tRNA(Gly) + 9 L-Histidyl-tRNA(His) + 21 L-Isoleucyl-tRNA(Ile) + 45 L-Leucyl-tRNA(Leu) + 21 L-Lysine-tRNA (Lys) + 3 L-Methionyl-tRNA (Met) + 16 L-Phenylalanyl-tRNA(Phe) + 14 L-Prolyl-tRNA(Pro) + 35 L-Seryl-tRNA(Ser) + 17 L-Threonyl-tRNA(Thr) + 2 L-Tryptophanyl-tRNA(Trp) + 31 L-Valyl-tRNA(Val) + 19 L-Aspartyl-tRNA(Asp) + 23 L-Glutamyl-tRNA(Glu) → 1466 H+ + 1466 Phosphate + 733 ADP + 733 GDP + 12 tRNA(Tyr) + 20 tRNA(Ala) + 18 tRNA(Arg) + 14 tRNA(Asn) + 4 tRNA(Cys) + 13 tRNA(Gln) + 29 tRNA(Gly) + 9 tRNA(His) + 21 tRNA(Ile) + 45 tRNA(Leu) + 21 tRNA(Lys) + 3 tRNA(Met) + 16 tRNA(Phe) + 14 tRNA(Pro) + 35 tRNA(Ser) + 17 tRNA(Thr) + 2 tRNA(Trp) + 31 tRNA(Val) + 19 tRNA(Asp) + 23 tRNA (Glu) + PAS_chr2-1_0360_peptide  (cytoplasm)

15520. r_PAS_chr2-1_0363_peptide_translation
   490 H2O + 245 ATP + 245 GTP + 5 L-Tyrosyl-tRNA(Tyr) + 14 L-Alanyl-tRNA(Ala) + 8 L-Arginyl-tRNA(Arg) + 5 L-Asparaginyl-tRNA(Asn) + 2 L-Glutaminyl-tRNA(Gln) + 6 Glycyl-tRNA(Gly) + 8 L-Histidyl-tRNA(His) + 3 L-Isoleucyl-tRNA(Ile) + 6 L-Leucyl-tRNA(Leu) + 10 L-Lysine-tRNA (Lys) + 2 L-Methionyl-tRNA (Met) + 8 L-Phenylalanyl-tRNA(Phe) + 5 L-Prolyl-tRNA(Pro) + 5 L-Seryl-tRNA(Ser) + 8 L-Threonyl-tRNA(Thr) + 4 L-Tryptophanyl-tRNA(Trp) + 9 L-Valyl-tRNA(Val) + 8 L-Aspartyl-tRNA(Asp) + 6 L-Glutamyl-tRNA(Glu) → 490 H+ + 490 Phosphate + 245 ADP + 245 GDP + 5 tRNA(Tyr) + 14 tRNA(Ala) + 8 tRNA(Arg) + 5 tRNA(Asn) + 2 tRNA(Gln) + 6 tRNA(Gly) + 8 tRNA(His) + 3 tRNA(Ile) + 6 tRNA(Leu) + 10 tRNA(Lys) + 2 tRNA(Met) + 8 tRNA(Phe) + 5 tRNA(Pro) + 5 tRNA(Ser) + 8 tRNA(Thr) + 4 tRNA(Trp) + 9 tRNA(Val) + 8 tRNA(Asp) + 6 tRNA (Glu) + PAS_chr2-1_0363_peptide  (cytoplasm)

15521. r_PAS_chr2-1_0368_peptide_translation
   3138 H2O + 1569 ATP + 1569 GTP + 17 L-Tyrosyl-tRNA(Tyr) + 58 L-Alanyl-tRNA(Ala) + 35 L-Arginyl-tRNA(Arg) + 24 L-Asparaginyl-tRNA(Asn) + 10 L-Cysteinyl-tRNA(Cys) + 23 L-Glutaminyl-tRNA(Gln) + 61 Glycyl-tRNA(Gly) + 18 L-Histidyl-tRNA(His) + 57 L-Isoleucyl-tRNA(Ile) + 60 L-Leucyl-tRNA(Leu) + 65 L-Lysine-tRNA (Lys) + 16 L-Methionyl-tRNA (Met) + 32 L-Phenylalanyl-tRNA(Phe) + 38 L-Prolyl-tRNA(Pro) + 46 L-Seryl-tRNA(Ser) + 48 L-Threonyl-tRNA(Thr) + 6 L-Tryptophanyl-tRNA(Trp) + 49 L-Valyl-tRNA(Val) + 57 L-Aspartyl-tRNA(Asp) + 64 L-Glutamyl-tRNA(Glu) → 3138 H+ + 3138 Phosphate + 1569 ADP + 1569 GDP + 17 tRNA(Tyr) + 58 tRNA(Ala) + 35 tRNA(Arg) + 24 tRNA(Asn) + 10 tRNA(Cys) + 23 tRNA(Gln) + 61 tRNA(Gly) + 18 tRNA(His) + 57 tRNA(Ile) + 60 tRNA(Leu) + 65 tRNA(Lys) + 16 tRNA(Met) + 32 tRNA(Phe) + 38 tRNA(Pro) + 46 tRNA(Ser) + 48 tRNA(Thr) + 6 tRNA(Trp) + 49 tRNA(Val) + 57 tRNA(Asp) + 64 tRNA (Glu) + PAS_chr2-1_0368_peptide  (cytoplasm)

15522. r_PAS_chr2-1_0383_peptide_translation
   2006 H2O + 1003 ATP + 1003 GTP + 19 L-Tyrosyl-tRNA(Tyr) + 30 L-Alanyl-tRNA(Ala) + 30 L-Arginyl-tRNA(Arg) + 19 L-Asparaginyl-tRNA(Asn) + 9 L-Cysteinyl-tRNA(Cys) + 18 L-Glutaminyl-tRNA(Gln) + 37 Glycyl-tRNA(Gly) + 16 L-Histidyl-tRNA(His) + 27 L-Isoleucyl-tRNA(Ile) + 49 L-Leucyl-tRNA(Leu) + 29 L-Lysine-tRNA (Lys) + 11 L-Methionyl-tRNA (Met) + 22 L-Phenylalanyl-tRNA(Phe) + 30 L-Prolyl-tRNA(Pro) + 49 L-Seryl-tRNA(Ser) + 20 L-Threonyl-tRNA(Thr) + 6 L-Tryptophanyl-tRNA(Trp) + 20 L-Valyl-tRNA(Val) + 26 L-Aspartyl-tRNA(Asp) + 34 L-Glutamyl-tRNA(Glu) → 2006 H+ + 2006 Phosphate + 1003 ADP + 1003 GDP + 19 tRNA(Tyr) + 30 tRNA(Ala) + 30 tRNA(Arg) + 19 tRNA(Asn) + 9 tRNA(Cys) + 18 tRNA(Gln) + 37 tRNA(Gly) + 16 tRNA(His) + 27 tRNA(Ile) + 49 tRNA(Leu) + 29 tRNA(Lys) + 11 tRNA(Met) + 22 tRNA(Phe) + 30 tRNA(Pro) + 49 tRNA(Ser) + 20 tRNA(Thr) + 6 tRNA(Trp) + 20 tRNA(Val) + 26 tRNA(Asp) + 34 tRNA (Glu) + PAS_chr2-1_0383_peptide  (cytoplasm)

15523. r_PAS_chr2-1_0391_peptide_translation
   2810 H2O + 1405 ATP + 1405 GTP + 43 L-Tyrosyl-tRNA(Tyr) + 40 L-Alanyl-tRNA(Ala) + 29 L-Arginyl-tRNA(Arg) + 29 L-Asparaginyl-tRNA(Asn) + 20 L-Cysteinyl-tRNA(Cys) + 23 L-Glutaminyl-tRNA(Gln) + 48 Glycyl-tRNA(Gly) + 17 L-Histidyl-tRNA(His) + 40 L-Isoleucyl-tRNA(Ile) + 63 L-Leucyl-tRNA(Leu) + 42 L-Lysine-tRNA (Lys) + 17 L-Methionyl-tRNA (Met) + 34 L-Phenylalanyl-tRNA(Phe) + 36 L-Prolyl-tRNA(Pro) + 37 L-Seryl-tRNA(Ser) + 36 L-Threonyl-tRNA(Thr) + 17 L-Tryptophanyl-tRNA(Trp) + 44 L-Valyl-tRNA(Val) + 39 L-Aspartyl-tRNA(Asp) + 48 L-Glutamyl-tRNA(Glu) → 2810 H+ + 2810 Phosphate + 1405 ADP + 1405 GDP + 43 tRNA(Tyr) + 40 tRNA(Ala) + 29 tRNA(Arg) + 29 tRNA(Asn) + 20 tRNA(Cys) + 23 tRNA(Gln) + 48 tRNA(Gly) + 17 tRNA(His) + 40 tRNA(Ile) + 63 tRNA(Leu) + 42 tRNA(Lys) + 17 tRNA(Met) + 34 tRNA(Phe) + 36 tRNA(Pro) + 37 tRNA(Ser) + 36 tRNA(Thr) + 17 tRNA(Trp) + 44 tRNA(Val) + 39 tRNA(Asp) + 48 tRNA (Glu) + PAS_chr2-1_0391_peptide  (cytoplasm)

15524. r_PAS_chr2-1_0395_peptide_translation
   1850 H2O + 925 ATP + 925 GTP + 15 L-Tyrosyl-tRNA(Tyr) + 22 L-Alanyl-tRNA(Ala) + 19 L-Arginyl-tRNA(Arg) + 32 L-Asparaginyl-tRNA(Asn) + 6 L-Cysteinyl-tRNA(Cys) + 17 L-Glutaminyl-tRNA(Gln) + 28 Glycyl-tRNA(Gly) + 8 L-Histidyl-tRNA(His) + 35 L-Isoleucyl-tRNA(Ile) + 48 L-Leucyl-tRNA(Leu) + 32 L-Lysine-tRNA (Lys) + 6 L-Methionyl-tRNA (Met) + 15 L-Phenylalanyl-tRNA(Phe) + 21 L-Prolyl-tRNA(Pro) + 31 L-Seryl-tRNA(Ser) + 23 L-Threonyl-tRNA(Thr) + 6 L-Tryptophanyl-tRNA(Trp) + 35 L-Valyl-tRNA(Val) + 35 L-Aspartyl-tRNA(Asp) + 28 L-Glutamyl-tRNA(Glu) → 1850 H+ + 1850 Phosphate + 925 ADP + 925 GDP + 15 tRNA(Tyr) + 22 tRNA(Ala) + 19 tRNA(Arg) + 32 tRNA(Asn) + 6 tRNA(Cys) + 17 tRNA(Gln) + 28 tRNA(Gly) + 8 tRNA(His) + 35 tRNA(Ile) + 48 tRNA(Leu) + 32 tRNA(Lys) + 6 tRNA(Met) + 15 tRNA(Phe) + 21 tRNA(Pro) + 31 tRNA(Ser) + 23 tRNA(Thr) + 6 tRNA(Trp) + 35 tRNA(Val) + 35 tRNA(Asp) + 28 tRNA (Glu) + PAS_chr2-1_0395_peptide  (cytoplasm)

15525. r_PAS_chr2-1_0396_peptide_translation
   2194 H2O + 1097 ATP + 1097 GTP + 26 L-Tyrosyl-tRNA(Tyr) + 30 L-Alanyl-tRNA(Ala) + 22 L-Arginyl-tRNA(Arg) + 23 L-Asparaginyl-tRNA(Asn) + 7 L-Cysteinyl-tRNA(Cys) + 21 L-Glutaminyl-tRNA(Gln) + 28 Glycyl-tRNA(Gly) + 12 L-Histidyl-tRNA(His) + 30 L-Isoleucyl-tRNA(Ile) + 55 L-Leucyl-tRNA(Leu) + 39 L-Lysine-tRNA (Lys) + 11 L-Methionyl-tRNA (Met) + 30 L-Phenylalanyl-tRNA(Phe) + 23 L-Prolyl-tRNA(Pro) + 51 L-Seryl-tRNA(Ser) + 27 L-Threonyl-tRNA(Thr) + 12 L-Tryptophanyl-tRNA(Trp) + 34 L-Valyl-tRNA(Val) + 37 L-Aspartyl-tRNA(Asp) + 30 L-Glutamyl-tRNA(Glu) → 2194 H+ + 2194 Phosphate + 1097 ADP + 1097 GDP + 26 tRNA(Tyr) + 30 tRNA(Ala) + 22 tRNA(Arg) + 23 tRNA(Asn) + 7 tRNA(Cys) + 21 tRNA(Gln) + 28 tRNA(Gly) + 12 tRNA(His) + 30 tRNA(Ile) + 55 tRNA(Leu) + 39 tRNA(Lys) + 11 tRNA(Met) + 30 tRNA(Phe) + 23 tRNA(Pro) + 51 tRNA(Ser) + 27 tRNA(Thr) + 12 tRNA(Trp) + 34 tRNA(Val) + 37 tRNA(Asp) + 30 tRNA (Glu) + PAS_chr2-1_0396_peptide  (cytoplasm)

15526. r_PAS_chr2-1_0400_peptide_translation
   1938 H2O + 969 ATP + 969 GTP + 18 L-Tyrosyl-tRNA(Tyr) + 25 L-Alanyl-tRNA(Ala) + 21 L-Arginyl-tRNA(Arg) + 25 L-Asparaginyl-tRNA(Asn) + 6 L-Cysteinyl-tRNA(Cys) + 15 L-Glutaminyl-tRNA(Gln) + 32 Glycyl-tRNA(Gly) + 10 L-Histidyl-tRNA(His) + 32 L-Isoleucyl-tRNA(Ile) + 43 L-Leucyl-tRNA(Leu) + 27 L-Lysine-tRNA (Lys) + 13 L-Methionyl-tRNA (Met) + 21 L-Phenylalanyl-tRNA(Phe) + 30 L-Prolyl-tRNA(Pro) + 45 L-Seryl-tRNA(Ser) + 28 L-Threonyl-tRNA(Thr) + 2 L-Tryptophanyl-tRNA(Trp) + 35 L-Valyl-tRNA(Val) + 30 L-Aspartyl-tRNA(Asp) + 26 L-Glutamyl-tRNA(Glu) → 1938 H+ + 1938 Phosphate + 969 ADP + 969 GDP + 18 tRNA(Tyr) + 25 tRNA(Ala) + 21 tRNA(Arg) + 25 tRNA(Asn) + 6 tRNA(Cys) + 15 tRNA(Gln) + 32 tRNA(Gly) + 10 tRNA(His) + 32 tRNA(Ile) + 43 tRNA(Leu) + 27 tRNA(Lys) + 13 tRNA(Met) + 21 tRNA(Phe) + 30 tRNA(Pro) + 45 tRNA(Ser) + 28 tRNA(Thr) + 2 tRNA(Trp) + 35 tRNA(Val) + 30 tRNA(Asp) + 26 tRNA (Glu) + PAS_chr2-1_0400_peptide  (cytoplasm)

15527. r_PAS_chr2-1_0402_peptide_translation
   3962 H2O + 1981 ATP + 1981 GTP + 32 L-Tyrosyl-tRNA(Tyr) + 72 L-Alanyl-tRNA(Ala) + 53 L-Arginyl-tRNA(Arg) + 37 L-Asparaginyl-tRNA(Asn) + 15 L-Cysteinyl-tRNA(Cys) + 30 L-Glutaminyl-tRNA(Gln) + 81 Glycyl-tRNA(Gly) + 19 L-Histidyl-tRNA(His) + 71 L-Isoleucyl-tRNA(Ile) + 80 L-Leucyl-tRNA(Leu) + 56 L-Lysine-tRNA (Lys) + 11 L-Methionyl-tRNA (Met) + 39 L-Phenylalanyl-tRNA(Phe) + 35 L-Prolyl-tRNA(Pro) + 85 L-Seryl-tRNA(Ser) + 63 L-Threonyl-tRNA(Thr) + 11 L-Tryptophanyl-tRNA(Trp) + 73 L-Valyl-tRNA(Val) + 59 L-Aspartyl-tRNA(Asp) + 68 L-Glutamyl-tRNA(Glu) → 3962 H+ + 3962 Phosphate + 1981 ADP + 1981 GDP + 32 tRNA(Tyr) + 72 tRNA(Ala) + 53 tRNA(Arg) + 37 tRNA(Asn) + 15 tRNA(Cys) + 30 tRNA(Gln) + 81 tRNA(Gly) + 19 tRNA(His) + 71 tRNA(Ile) + 80 tRNA(Leu) + 56 tRNA(Lys) + 11 tRNA(Met) + 39 tRNA(Phe) + 35 tRNA(Pro) + 85 tRNA(Ser) + 63 tRNA(Thr) + 11 tRNA(Trp) + 73 tRNA(Val) + 59 tRNA(Asp) + 68 tRNA (Glu) + PAS_chr2-1_0402_peptide  (cytoplasm)

15528. r_PAS_chr2-1_0409_peptide_translation
   1586 H2O + 793 ATP + 793 GTP + 15 L-Tyrosyl-tRNA(Tyr) + 21 L-Alanyl-tRNA(Ala) + 15 L-Arginyl-tRNA(Arg) + 18 L-Asparaginyl-tRNA(Asn) + 7 L-Cysteinyl-tRNA(Cys) + 12 L-Glutaminyl-tRNA(Gln) + 17 Glycyl-tRNA(Gly) + 13 L-Histidyl-tRNA(His) + 21 L-Isoleucyl-tRNA(Ile) + 56 L-Leucyl-tRNA(Leu) + 24 L-Lysine-tRNA (Lys) + 19 L-Methionyl-tRNA (Met) + 25 L-Phenylalanyl-tRNA(Phe) + 17 L-Prolyl-tRNA(Pro) + 24 L-Seryl-tRNA(Ser) + 13 L-Threonyl-tRNA(Thr) + 12 L-Tryptophanyl-tRNA(Trp) + 25 L-Valyl-tRNA(Val) + 25 L-Aspartyl-tRNA(Asp) + 17 L-Glutamyl-tRNA(Glu) → 1586 H+ + 1586 Phosphate + 793 ADP + 793 GDP + 15 tRNA(Tyr) + 21 tRNA(Ala) + 15 tRNA(Arg) + 18 tRNA(Asn) + 7 tRNA(Cys) + 12 tRNA(Gln) + 17 tRNA(Gly) + 13 tRNA(His) + 21 tRNA(Ile) + 56 tRNA(Leu) + 24 tRNA(Lys) + 19 tRNA(Met) + 25 tRNA(Phe) + 17 tRNA(Pro) + 24 tRNA(Ser) + 13 tRNA(Thr) + 12 tRNA(Trp) + 25 tRNA(Val) + 25 tRNA(Asp) + 17 tRNA (Glu) + PAS_chr2-1_0409_peptide  (cytoplasm)

15529. r_PAS_chr2-1_0415_peptide_translation
   2290 H2O + 1145 ATP + 1145 GTP + 19 L-Tyrosyl-tRNA(Tyr) + 44 L-Alanyl-tRNA(Ala) + 26 L-Arginyl-tRNA(Arg) + 28 L-Asparaginyl-tRNA(Asn) + 10 L-Cysteinyl-tRNA(Cys) + 24 L-Glutaminyl-tRNA(Gln) + 32 Glycyl-tRNA(Gly) + 11 L-Histidyl-tRNA(His) + 34 L-Isoleucyl-tRNA(Ile) + 50 L-Leucyl-tRNA(Leu) + 37 L-Lysine-tRNA (Lys) + 8 L-Methionyl-tRNA (Met) + 24 L-Phenylalanyl-tRNA(Phe) + 31 L-Prolyl-tRNA(Pro) + 47 L-Seryl-tRNA(Ser) + 25 L-Threonyl-tRNA(Thr) + 7 L-Tryptophanyl-tRNA(Trp) + 41 L-Valyl-tRNA(Val) + 39 L-Aspartyl-tRNA(Asp) + 35 L-Glutamyl-tRNA(Glu) → 2290 H+ + 2290 Phosphate + 1145 ADP + 1145 GDP + 19 tRNA(Tyr) + 44 tRNA(Ala) + 26 tRNA(Arg) + 28 tRNA(Asn) + 10 tRNA(Cys) + 24 tRNA(Gln) + 32 tRNA(Gly) + 11 tRNA(His) + 34 tRNA(Ile) + 50 tRNA(Leu) + 37 tRNA(Lys) + 8 tRNA(Met) + 24 tRNA(Phe) + 31 tRNA(Pro) + 47 tRNA(Ser) + 25 tRNA(Thr) + 7 tRNA(Trp) + 41 tRNA(Val) + 39 tRNA(Asp) + 35 tRNA (Glu) + PAS_chr2-1_0415_peptide  (cytoplasm)

15530. r_PAS_chr2-1_0419_peptide_translation
   1470 H2O + 735 ATP + 735 GTP + 18 L-Tyrosyl-tRNA(Tyr) + 22 L-Alanyl-tRNA(Ala) + 16 L-Arginyl-tRNA(Arg) + 16 L-Asparaginyl-tRNA(Asn) + 4 L-Cysteinyl-tRNA(Cys) + 13 L-Glutaminyl-tRNA(Gln) + 31 Glycyl-tRNA(Gly) + 8 L-Histidyl-tRNA(His) + 35 L-Isoleucyl-tRNA(Ile) + 35 L-Leucyl-tRNA(Leu) + 29 L-Lysine-tRNA (Lys) + 8 L-Methionyl-tRNA (Met) + 21 L-Phenylalanyl-tRNA(Phe) + 14 L-Prolyl-tRNA(Pro) + 29 L-Seryl-tRNA(Ser) + 24 L-Threonyl-tRNA(Thr) + 2 L-Tryptophanyl-tRNA(Trp) + 16 L-Valyl-tRNA(Val) + 13 L-Aspartyl-tRNA(Asp) + 13 L-Glutamyl-tRNA(Glu) → 1470 H+ + 1470 Phosphate + 735 ADP + 735 GDP + 18 tRNA(Tyr) + 22 tRNA(Ala) + 16 tRNA(Arg) + 16 tRNA(Asn) + 4 tRNA(Cys) + 13 tRNA(Gln) + 31 tRNA(Gly) + 8 tRNA(His) + 35 tRNA(Ile) + 35 tRNA(Leu) + 29 tRNA(Lys) + 8 tRNA(Met) + 21 tRNA(Phe) + 14 tRNA(Pro) + 29 tRNA(Ser) + 24 tRNA(Thr) + 2 tRNA(Trp) + 16 tRNA(Val) + 13 tRNA(Asp) + 13 tRNA (Glu) + PAS_chr2-1_0419_peptide  (cytoplasm)

15531. r_PAS_chr2-1_0422_peptide_translation
   706 H2O + 353 ATP + 353 GTP + 11 L-Tyrosyl-tRNA(Tyr) + 6 L-Alanyl-tRNA(Ala) + 11 L-Arginyl-tRNA(Arg) + 5 L-Asparaginyl-tRNA(Asn) + L-Cysteinyl-tRNA(Cys) + 6 L-Glutaminyl-tRNA(Gln) + 10 Glycyl-tRNA(Gly) + 6 L-Histidyl-tRNA(His) + 9 L-Isoleucyl-tRNA(Ile) + 17 L-Leucyl-tRNA(Leu) + 15 L-Lysine-tRNA (Lys) + 3 L-Methionyl-tRNA (Met) + 9 L-Phenylalanyl-tRNA(Phe) + 6 L-Prolyl-tRNA(Pro) + 9 L-Seryl-tRNA(Ser) + 5 L-Threonyl-tRNA(Thr) + 2 L-Tryptophanyl-tRNA(Trp) + 10 L-Valyl-tRNA(Val) + 16 L-Aspartyl-tRNA(Asp) + 19 L-Glutamyl-tRNA(Glu) → 706 H+ + 706 Phosphate + 353 ADP + 353 GDP + 11 tRNA(Tyr) + 6 tRNA(Ala) + 11 tRNA(Arg) + 5 tRNA(Asn) + tRNA(Cys) + 6 tRNA(Gln) + 10 tRNA(Gly) + 6 tRNA(His) + 9 tRNA(Ile) + 17 tRNA(Leu) + 15 tRNA(Lys) + 3 tRNA(Met) + 9 tRNA(Phe) + 6 tRNA(Pro) + 9 tRNA(Ser) + 5 tRNA(Thr) + 2 tRNA(Trp) + 10 tRNA(Val) + 16 tRNA(Asp) + 19 tRNA (Glu) + PAS_chr2-1_0422_peptide  (cytoplasm)

15532. r_PAS_chr2-1_0423_peptide_translation
   1730 H2O + 865 ATP + 865 GTP + 19 L-Tyrosyl-tRNA(Tyr) + 25 L-Alanyl-tRNA(Ala) + 9 L-Arginyl-tRNA(Arg) + 29 L-Asparaginyl-tRNA(Asn) + L-Cysteinyl-tRNA(Cys) + 16 L-Glutaminyl-tRNA(Gln) + 22 Glycyl-tRNA(Gly) + 8 L-Histidyl-tRNA(His) + 30 L-Isoleucyl-tRNA(Ile) + 39 L-Leucyl-tRNA(Leu) + 21 L-Lysine-tRNA (Lys) + 5 L-Methionyl-tRNA (Met) + 29 L-Phenylalanyl-tRNA(Phe) + 15 L-Prolyl-tRNA(Pro) + 39 L-Seryl-tRNA(Ser) + 21 L-Threonyl-tRNA(Thr) + 9 L-Tryptophanyl-tRNA(Trp) + 36 L-Valyl-tRNA(Val) + 25 L-Aspartyl-tRNA(Asp) + 34 L-Glutamyl-tRNA(Glu) → 1730 H+ + 1730 Phosphate + 865 ADP + 865 GDP + 19 tRNA(Tyr) + 25 tRNA(Ala) + 9 tRNA(Arg) + 29 tRNA(Asn) + tRNA(Cys) + 16 tRNA(Gln) + 22 tRNA(Gly) + 8 tRNA(His) + 30 tRNA(Ile) + 39 tRNA(Leu) + 21 tRNA(Lys) + 5 tRNA(Met) + 29 tRNA(Phe) + 15 tRNA(Pro) + 39 tRNA(Ser) + 21 tRNA(Thr) + 9 tRNA(Trp) + 36 tRNA(Val) + 25 tRNA(Asp) + 34 tRNA (Glu) + PAS_chr2-1_0423_peptide  (cytoplasm)

15533. r_PAS_chr2-1_0424_peptide_translation
   3950 H2O + 1975 ATP + 1975 GTP + 43 L-Tyrosyl-tRNA(Tyr) + 40 L-Alanyl-tRNA(Ala) + 42 L-Arginyl-tRNA(Arg) + 75 L-Asparaginyl-tRNA(Asn) + 13 L-Cysteinyl-tRNA(Cys) + 38 L-Glutaminyl-tRNA(Gln) + 56 Glycyl-tRNA(Gly) + 26 L-Histidyl-tRNA(His) + 72 L-Isoleucyl-tRNA(Ile) + 90 L-Leucyl-tRNA(Leu) + 78 L-Lysine-tRNA (Lys) + 18 L-Methionyl-tRNA (Met) + 50 L-Phenylalanyl-tRNA(Phe) + 27 L-Prolyl-tRNA(Pro) + 76 L-Seryl-tRNA(Ser) + 55 L-Threonyl-tRNA(Thr) + 11 L-Tryptophanyl-tRNA(Trp) + 55 L-Valyl-tRNA(Val) + 55 L-Aspartyl-tRNA(Asp) + 67 L-Glutamyl-tRNA(Glu) → 3950 H+ + 3950 Phosphate + 1975 ADP + 1975 GDP + 43 tRNA(Tyr) + 40 tRNA(Ala) + 42 tRNA(Arg) + 75 tRNA(Asn) + 13 tRNA(Cys) + 38 tRNA(Gln) + 56 tRNA(Gly) + 26 tRNA(His) + 72 tRNA(Ile) + 90 tRNA(Leu) + 78 tRNA(Lys) + 18 tRNA(Met) + 50 tRNA(Phe) + 27 tRNA(Pro) + 76 tRNA(Ser) + 55 tRNA(Thr) + 11 tRNA(Trp) + 55 tRNA(Val) + 55 tRNA(Asp) + 67 tRNA (Glu) + PAS_chr2-1_0424_peptide  (cytoplasm)

15534. r_PAS_chr2-1_0437_peptide_translation
   1338 H2O + 669 ATP + 669 GTP + 11 L-Tyrosyl-tRNA(Tyr) + 31 L-Alanyl-tRNA(Ala) + 10 L-Arginyl-tRNA(Arg) + 15 L-Asparaginyl-tRNA(Asn) + 2 L-Cysteinyl-tRNA(Cys) + 5 L-Glutaminyl-tRNA(Gln) + 29 Glycyl-tRNA(Gly) + 5 L-Histidyl-tRNA(His) + 23 L-Isoleucyl-tRNA(Ile) + 20 L-Leucyl-tRNA(Leu) + 25 L-Lysine-tRNA (Lys) + 6 L-Methionyl-tRNA (Met) + 11 L-Phenylalanyl-tRNA(Phe) + 12 L-Prolyl-tRNA(Pro) + 26 L-Seryl-tRNA(Ser) + 26 L-Threonyl-tRNA(Thr) + 3 L-Tryptophanyl-tRNA(Trp) + 37 L-Valyl-tRNA(Val) + 20 L-Aspartyl-tRNA(Asp) + 17 L-Glutamyl-tRNA(Glu) → 1338 H+ + 1338 Phosphate + 669 ADP + 669 GDP + 11 tRNA(Tyr) + 31 tRNA(Ala) + 10 tRNA(Arg) + 15 tRNA(Asn) + 2 tRNA(Cys) + 5 tRNA(Gln) + 29 tRNA(Gly) + 5 tRNA(His) + 23 tRNA(Ile) + 20 tRNA(Leu) + 25 tRNA(Lys) + 6 tRNA(Met) + 11 tRNA(Phe) + 12 tRNA(Pro) + 26 tRNA(Ser) + 26 tRNA(Thr) + 3 tRNA(Trp) + 37 tRNA(Val) + 20 tRNA(Asp) + 17 tRNA (Glu) + PAS_chr2-1_0437_peptide  (cytoplasm)

15535. r_PAS_chr2-1_0453_peptide_translation
   1986 H2O + 993 ATP + 993 GTP + 16 L-Tyrosyl-tRNA(Tyr) + 45 L-Alanyl-tRNA(Ala) + 10 L-Arginyl-tRNA(Arg) + 24 L-Asparaginyl-tRNA(Asn) + 6 L-Cysteinyl-tRNA(Cys) + 17 L-Glutaminyl-tRNA(Gln) + 40 Glycyl-tRNA(Gly) + 5 L-Histidyl-tRNA(His) + 41 L-Isoleucyl-tRNA(Ile) + 33 L-Leucyl-tRNA(Leu) + 36 L-Lysine-tRNA (Lys) + 12 L-Methionyl-tRNA (Met) + 20 L-Phenylalanyl-tRNA(Phe) + 23 L-Prolyl-tRNA(Pro) + 41 L-Seryl-tRNA(Ser) + 27 L-Threonyl-tRNA(Thr) + 8 L-Tryptophanyl-tRNA(Trp) + 35 L-Valyl-tRNA(Val) + 29 L-Aspartyl-tRNA(Asp) + 28 L-Glutamyl-tRNA(Glu) → 1986 H+ + 1986 Phosphate + 993 ADP + 993 GDP + 16 tRNA(Tyr) + 45 tRNA(Ala) + 10 tRNA(Arg) + 24 tRNA(Asn) + 6 tRNA(Cys) + 17 tRNA(Gln) + 40 tRNA(Gly) + 5 tRNA(His) + 41 tRNA(Ile) + 33 tRNA(Leu) + 36 tRNA(Lys) + 12 tRNA(Met) + 20 tRNA(Phe) + 23 tRNA(Pro) + 41 tRNA(Ser) + 27 tRNA(Thr) + 8 tRNA(Trp) + 35 tRNA(Val) + 29 tRNA(Asp) + 28 tRNA (Glu) + PAS_chr2-1_0453_peptide  (cytoplasm)

15536. r_PAS_chr2-1_0454_peptide_translation
   1662 H2O + 831 ATP + 831 GTP + 25 L-Tyrosyl-tRNA(Tyr) + 24 L-Alanyl-tRNA(Ala) + 17 L-Arginyl-tRNA(Arg) + 20 L-Asparaginyl-tRNA(Asn) + 8 L-Cysteinyl-tRNA(Cys) + 20 L-Glutaminyl-tRNA(Gln) + 32 Glycyl-tRNA(Gly) + 10 L-Histidyl-tRNA(His) + 21 L-Isoleucyl-tRNA(Ile) + 41 L-Leucyl-tRNA(Leu) + 17 L-Lysine-tRNA (Lys) + 5 L-Methionyl-tRNA (Met) + 20 L-Phenylalanyl-tRNA(Phe) + 16 L-Prolyl-tRNA(Pro) + 23 L-Seryl-tRNA(Ser) + 13 L-Threonyl-tRNA(Thr) + 16 L-Tryptophanyl-tRNA(Trp) + 22 L-Valyl-tRNA(Val) + 41 L-Aspartyl-tRNA(Asp) + 24 L-Glutamyl-tRNA(Glu) → 1662 H+ + 1662 Phosphate + 831 ADP + 831 GDP + 25 tRNA(Tyr) + 24 tRNA(Ala) + 17 tRNA(Arg) + 20 tRNA(Asn) + 8 tRNA(Cys) + 20 tRNA(Gln) + 32 tRNA(Gly) + 10 tRNA(His) + 21 tRNA(Ile) + 41 tRNA(Leu) + 17 tRNA(Lys) + 5 tRNA(Met) + 20 tRNA(Phe) + 16 tRNA(Pro) + 23 tRNA(Ser) + 13 tRNA(Thr) + 16 tRNA(Trp) + 22 tRNA(Val) + 41 tRNA(Asp) + 24 tRNA (Glu) + PAS_chr2-1_0454_peptide  (cytoplasm)

15537. r_PAS_chr2-1_0456_peptide_translation
   2910 H2O + 1455 ATP + 1455 GTP + 16 L-Tyrosyl-tRNA(Tyr) + 65 L-Alanyl-tRNA(Ala) + 42 L-Arginyl-tRNA(Arg) + 37 L-Asparaginyl-tRNA(Asn) + 13 L-Cysteinyl-tRNA(Cys) + 18 L-Glutaminyl-tRNA(Gln) + 51 Glycyl-tRNA(Gly) + 15 L-Histidyl-tRNA(His) + 44 L-Isoleucyl-tRNA(Ile) + 60 L-Leucyl-tRNA(Leu) + 43 L-Lysine-tRNA (Lys) + 12 L-Methionyl-tRNA (Met) + 23 L-Phenylalanyl-tRNA(Phe) + 31 L-Prolyl-tRNA(Pro) + 48 L-Seryl-tRNA(Ser) + 47 L-Threonyl-tRNA(Thr) + 6 L-Tryptophanyl-tRNA(Trp) + 63 L-Valyl-tRNA(Val) + 37 L-Aspartyl-tRNA(Asp) + 56 L-Glutamyl-tRNA(Glu) → 2910 H+ + 2910 Phosphate + 1455 ADP + 1455 GDP + 16 tRNA(Tyr) + 65 tRNA(Ala) + 42 tRNA(Arg) + 37 tRNA(Asn) + 13 tRNA(Cys) + 18 tRNA(Gln) + 51 tRNA(Gly) + 15 tRNA(His) + 44 tRNA(Ile) + 60 tRNA(Leu) + 43 tRNA(Lys) + 12 tRNA(Met) + 23 tRNA(Phe) + 31 tRNA(Pro) + 48 tRNA(Ser) + 47 tRNA(Thr) + 6 tRNA(Trp) + 63 tRNA(Val) + 37 tRNA(Asp) + 56 tRNA (Glu) + PAS_chr2-1_0456_peptide  (cytoplasm)

15538. r_PAS_chr2-1_0466_peptide_translation
   2742 H2O + 1371 ATP + 1371 GTP + 23 L-Tyrosyl-tRNA(Tyr) + 44 L-Alanyl-tRNA(Ala) + 46 L-Arginyl-tRNA(Arg) + 38 L-Asparaginyl-tRNA(Asn) + 10 L-Cysteinyl-tRNA(Cys) + 24 L-Glutaminyl-tRNA(Gln) + 39 Glycyl-tRNA(Gly) + 15 L-Histidyl-tRNA(His) + 39 L-Isoleucyl-tRNA(Ile) + 83 L-Leucyl-tRNA(Leu) + 29 L-Lysine-tRNA (Lys) + 11 L-Methionyl-tRNA (Met) + 22 L-Phenylalanyl-tRNA(Phe) + 37 L-Prolyl-tRNA(Pro) + 54 L-Seryl-tRNA(Ser) + 53 L-Threonyl-tRNA(Thr) + 7 L-Tryptophanyl-tRNA(Trp) + 44 L-Valyl-tRNA(Val) + 23 L-Aspartyl-tRNA(Asp) + 44 L-Glutamyl-tRNA(Glu) → 2742 H+ + 2742 Phosphate + 1371 ADP + 1371 GDP + 23 tRNA(Tyr) + 44 tRNA(Ala) + 46 tRNA(Arg) + 38 tRNA(Asn) + 10 tRNA(Cys) + 24 tRNA(Gln) + 39 tRNA(Gly) + 15 tRNA(His) + 39 tRNA(Ile) + 83 tRNA(Leu) + 29 tRNA(Lys) + 11 tRNA(Met) + 22 tRNA(Phe) + 37 tRNA(Pro) + 54 tRNA(Ser) + 53 tRNA(Thr) + 7 tRNA(Trp) + 44 tRNA(Val) + 23 tRNA(Asp) + 44 tRNA (Glu) + PAS_chr2-1_0466_peptide  (cytoplasm)

15539. r_PAS_chr2-1_0472_peptide_translation
   1406 H2O + 703 ATP + 703 GTP + 12 L-Tyrosyl-tRNA(Tyr) + 35 L-Alanyl-tRNA(Ala) + 7 L-Arginyl-tRNA(Arg) + 12 L-Asparaginyl-tRNA(Asn) + 6 L-Cysteinyl-tRNA(Cys) + 11 L-Glutaminyl-tRNA(Gln) + 41 Glycyl-tRNA(Gly) + 7 L-Histidyl-tRNA(His) + 23 L-Isoleucyl-tRNA(Ile) + 29 L-Leucyl-tRNA(Leu) + 25 L-Lysine-tRNA (Lys) + 3 L-Methionyl-tRNA (Met) + 8 L-Phenylalanyl-tRNA(Phe) + 14 L-Prolyl-tRNA(Pro) + 21 L-Seryl-tRNA(Ser) + 17 L-Threonyl-tRNA(Thr) + 6 L-Tryptophanyl-tRNA(Trp) + 37 L-Valyl-tRNA(Val) + 18 L-Aspartyl-tRNA(Asp) + 19 L-Glutamyl-tRNA(Glu) → 1406 H+ + 1406 Phosphate + 703 ADP + 703 GDP + 12 tRNA(Tyr) + 35 tRNA(Ala) + 7 tRNA(Arg) + 12 tRNA(Asn) + 6 tRNA(Cys) + 11 tRNA(Gln) + 41 tRNA(Gly) + 7 tRNA(His) + 23 tRNA(Ile) + 29 tRNA(Leu) + 25 tRNA(Lys) + 3 tRNA(Met) + 8 tRNA(Phe) + 14 tRNA(Pro) + 21 tRNA(Ser) + 17 tRNA(Thr) + 6 tRNA(Trp) + 37 tRNA(Val) + 18 tRNA(Asp) + 19 tRNA (Glu) + PAS_chr2-1_0472_peptide  (cytoplasm)

15540. r_PAS_chr2-1_0473_peptide_translation
   1866 H2O + 933 ATP + 933 GTP + 21 L-Tyrosyl-tRNA(Tyr) + 14 L-Alanyl-tRNA(Ala) + 17 L-Arginyl-tRNA(Arg) + 22 L-Asparaginyl-tRNA(Asn) + 4 L-Cysteinyl-tRNA(Cys) + 28 L-Glutaminyl-tRNA(Gln) + 29 Glycyl-tRNA(Gly) + 9 L-Histidyl-tRNA(His) + 32 L-Isoleucyl-tRNA(Ile) + 58 L-Leucyl-tRNA(Leu) + 29 L-Lysine-tRNA (Lys) + 6 L-Methionyl-tRNA (Met) + 12 L-Phenylalanyl-tRNA(Phe) + 23 L-Prolyl-tRNA(Pro) + 42 L-Seryl-tRNA(Ser) + 29 L-Threonyl-tRNA(Thr) + 2 L-Tryptophanyl-tRNA(Trp) + 30 L-Valyl-tRNA(Val) + 27 L-Aspartyl-tRNA(Asp) + 32 L-Glutamyl-tRNA(Glu) → 1866 H+ + 1866 Phosphate + 933 ADP + 933 GDP + 21 tRNA(Tyr) + 14 tRNA(Ala) + 17 tRNA(Arg) + 22 tRNA(Asn) + 4 tRNA(Cys) + 28 tRNA(Gln) + 29 tRNA(Gly) + 9 tRNA(His) + 32 tRNA(Ile) + 58 tRNA(Leu) + 29 tRNA(Lys) + 6 tRNA(Met) + 12 tRNA(Phe) + 23 tRNA(Pro) + 42 tRNA(Ser) + 29 tRNA(Thr) + 2 tRNA(Trp) + 30 tRNA(Val) + 27 tRNA(Asp) + 32 tRNA (Glu) + PAS_chr2-1_0473_peptide  (cytoplasm)

15541. r_PAS_chr2-1_0478_peptide_translation
   626 H2O + 313 ATP + 313 GTP + 4 L-Tyrosyl-tRNA(Tyr) + 13 L-Alanyl-tRNA(Ala) + 10 L-Arginyl-tRNA(Arg) + 2 L-Asparaginyl-tRNA(Asn) + 8 L-Glutaminyl-tRNA(Gln) + 17 Glycyl-tRNA(Gly) + 2 L-Histidyl-tRNA(His) + 13 L-Isoleucyl-tRNA(Ile) + 11 L-Leucyl-tRNA(Leu) + 10 L-Lysine-tRNA (Lys) + 2 L-Methionyl-tRNA (Met) + 4 L-Phenylalanyl-tRNA(Phe) + 5 L-Prolyl-tRNA(Pro) + 9 L-Seryl-tRNA(Ser) + 11 L-Threonyl-tRNA(Thr) + 14 L-Valyl-tRNA(Val) + 11 L-Aspartyl-tRNA(Asp) + 10 L-Glutamyl-tRNA(Glu) → 626 H+ + 626 Phosphate + 313 ADP + 313 GDP + 4 tRNA(Tyr) + 13 tRNA(Ala) + 10 tRNA(Arg) + 2 tRNA(Asn) + 8 tRNA(Gln) + 17 tRNA(Gly) + 2 tRNA(His) + 13 tRNA(Ile) + 11 tRNA(Leu) + 10 tRNA(Lys) + 2 tRNA(Met) + 4 tRNA(Phe) + 5 tRNA(Pro) + 9 tRNA(Ser) + 11 tRNA(Thr) + 14 tRNA(Val) + 11 tRNA(Asp) + 10 tRNA (Glu) + PAS_chr2-1_0478_peptide  (cytoplasm)

15542. r_PAS_chr2-1_0487_peptide_translation
   2650 H2O + 1325 ATP + 1325 GTP + 34 L-Tyrosyl-tRNA(Tyr) + 26 L-Alanyl-tRNA(Ala) + 26 L-Arginyl-tRNA(Arg) + 21 L-Asparaginyl-tRNA(Asn) + 10 L-Cysteinyl-tRNA(Cys) + 26 L-Glutaminyl-tRNA(Gln) + 34 Glycyl-tRNA(Gly) + 15 L-Histidyl-tRNA(His) + 38 L-Isoleucyl-tRNA(Ile) + 64 L-Leucyl-tRNA(Leu) + 50 L-Lysine-tRNA (Lys) + 10 L-Methionyl-tRNA (Met) + 39 L-Phenylalanyl-tRNA(Phe) + 33 L-Prolyl-tRNA(Pro) + 55 L-Seryl-tRNA(Ser) + 38 L-Threonyl-tRNA(Thr) + 13 L-Tryptophanyl-tRNA(Trp) + 41 L-Valyl-tRNA(Val) + 51 L-Aspartyl-tRNA(Asp) + 38 L-Glutamyl-tRNA(Glu) → 2650 H+ + 2650 Phosphate + 1325 ADP + 1325 GDP + 34 tRNA(Tyr) + 26 tRNA(Ala) + 26 tRNA(Arg) + 21 tRNA(Asn) + 10 tRNA(Cys) + 26 tRNA(Gln) + 34 tRNA(Gly) + 15 tRNA(His) + 38 tRNA(Ile) + 64 tRNA(Leu) + 50 tRNA(Lys) + 10 tRNA(Met) + 39 tRNA(Phe) + 33 tRNA(Pro) + 55 tRNA(Ser) + 38 tRNA(Thr) + 13 tRNA(Trp) + 41 tRNA(Val) + 51 tRNA(Asp) + 38 tRNA (Glu) + PAS_chr2-1_0487_peptide  (cytoplasm)

15543. r_PAS_chr2-1_0489_peptide_translation
   2198 H2O + 1099 ATP + 1099 GTP + 11 L-Tyrosyl-tRNA(Tyr) + 37 L-Alanyl-tRNA(Ala) + 16 L-Arginyl-tRNA(Arg) + 24 L-Asparaginyl-tRNA(Asn) + 5 L-Cysteinyl-tRNA(Cys) + 18 L-Glutaminyl-tRNA(Gln) + 52 Glycyl-tRNA(Gly) + 10 L-Histidyl-tRNA(His) + 58 L-Isoleucyl-tRNA(Ile) + 50 L-Leucyl-tRNA(Leu) + 23 L-Lysine-tRNA (Lys) + 17 L-Methionyl-tRNA (Met) + 38 L-Phenylalanyl-tRNA(Phe) + 17 L-Prolyl-tRNA(Pro) + 45 L-Seryl-tRNA(Ser) + 36 L-Threonyl-tRNA(Thr) + 5 L-Tryptophanyl-tRNA(Trp) + 47 L-Valyl-tRNA(Val) + 16 L-Aspartyl-tRNA(Asp) + 24 L-Glutamyl-tRNA(Glu) → 2198 H+ + 2198 Phosphate + 1099 ADP + 1099 GDP + 11 tRNA(Tyr) + 37 tRNA(Ala) + 16 tRNA(Arg) + 24 tRNA(Asn) + 5 tRNA(Cys) + 18 tRNA(Gln) + 52 tRNA(Gly) + 10 tRNA(His) + 58 tRNA(Ile) + 50 tRNA(Leu) + 23 tRNA(Lys) + 17 tRNA(Met) + 38 tRNA(Phe) + 17 tRNA(Pro) + 45 tRNA(Ser) + 36 tRNA(Thr) + 5 tRNA(Trp) + 47 tRNA(Val) + 16 tRNA(Asp) + 24 tRNA (Glu) + PAS_chr2-1_0489_peptide  (cytoplasm)

15544. r_PAS_chr2-1_0498_peptide_translation
   2190 H2O + 1095 ATP + 1095 GTP + 24 L-Tyrosyl-tRNA(Tyr) + 30 L-Alanyl-tRNA(Ala) + 17 L-Arginyl-tRNA(Arg) + 23 L-Asparaginyl-tRNA(Asn) + 3 L-Cysteinyl-tRNA(Cys) + 12 L-Glutaminyl-tRNA(Gln) + 36 Glycyl-tRNA(Gly) + 6 L-Histidyl-tRNA(His) + 54 L-Isoleucyl-tRNA(Ile) + 77 L-Leucyl-tRNA(Leu) + 26 L-Lysine-tRNA (Lys) + 9 L-Methionyl-tRNA (Met) + 36 L-Phenylalanyl-tRNA(Phe) + 27 L-Prolyl-tRNA(Pro) + 44 L-Seryl-tRNA(Ser) + 19 L-Threonyl-tRNA(Thr) + 7 L-Tryptophanyl-tRNA(Trp) + 52 L-Valyl-tRNA(Val) + 22 L-Aspartyl-tRNA(Asp) + 23 L-Glutamyl-tRNA(Glu) → 2190 H+ + 2190 Phosphate + 1095 ADP + 1095 GDP + 24 tRNA(Tyr) + 30 tRNA(Ala) + 17 tRNA(Arg) + 23 tRNA(Asn) + 3 tRNA(Cys) + 12 tRNA(Gln) + 36 tRNA(Gly) + 6 tRNA(His) + 54 tRNA(Ile) + 77 tRNA(Leu) + 26 tRNA(Lys) + 9 tRNA(Met) + 36 tRNA(Phe) + 27 tRNA(Pro) + 44 tRNA(Ser) + 19 tRNA(Thr) + 7 tRNA(Trp) + 52 tRNA(Val) + 22 tRNA(Asp) + 23 tRNA (Glu) + PAS_chr2-1_0498_peptide  (cytoplasm)

15545. r_PAS_chr2-1_0500_peptide_translation
   2566 H2O + 1283 ATP + 1283 GTP + 18 L-Tyrosyl-tRNA(Tyr) + 24 L-Alanyl-tRNA(Ala) + 27 L-Arginyl-tRNA(Arg) + 37 L-Asparaginyl-tRNA(Asn) + 10 L-Cysteinyl-tRNA(Cys) + 25 L-Glutaminyl-tRNA(Gln) + 35 Glycyl-tRNA(Gly) + 12 L-Histidyl-tRNA(His) + 51 L-Isoleucyl-tRNA(Ile) + 58 L-Leucyl-tRNA(Leu) + 45 L-Lysine-tRNA (Lys) + 12 L-Methionyl-tRNA (Met) + 28 L-Phenylalanyl-tRNA(Phe) + 46 L-Prolyl-tRNA(Pro) + 63 L-Seryl-tRNA(Ser) + 33 L-Threonyl-tRNA(Thr) + 2 L-Tryptophanyl-tRNA(Trp) + 44 L-Valyl-tRNA(Val) + 44 L-Aspartyl-tRNA(Asp) + 27 L-Glutamyl-tRNA(Glu) → 2566 H+ + 2566 Phosphate + 1283 ADP + 1283 GDP + 18 tRNA(Tyr) + 24 tRNA(Ala) + 27 tRNA(Arg) + 37 tRNA(Asn) + 10 tRNA(Cys) + 25 tRNA(Gln) + 35 tRNA(Gly) + 12 tRNA(His) + 51 tRNA(Ile) + 58 tRNA(Leu) + 45 tRNA(Lys) + 12 tRNA(Met) + 28 tRNA(Phe) + 46 tRNA(Pro) + 63 tRNA(Ser) + 33 tRNA(Thr) + 2 tRNA(Trp) + 44 tRNA(Val) + 44 tRNA(Asp) + 27 tRNA (Glu) + PAS_chr2-1_0500_peptide  (cytoplasm)

15546. r_PAS_chr2-1_0506_peptide_translation
   1822 H2O + 911 ATP + 911 GTP + 4 L-Tyrosyl-tRNA(Tyr) + 18 L-Alanyl-tRNA(Ala) + 23 L-Arginyl-tRNA(Arg) + 54 L-Asparaginyl-tRNA(Asn) + 25 L-Glutaminyl-tRNA(Gln) + 31 Glycyl-tRNA(Gly) + 9 L-Histidyl-tRNA(His) + 22 L-Isoleucyl-tRNA(Ile) + 33 L-Leucyl-tRNA(Leu) + 30 L-Lysine-tRNA (Lys) + 12 L-Methionyl-tRNA (Met) + 19 L-Phenylalanyl-tRNA(Phe) + 30 L-Prolyl-tRNA(Pro) + 52 L-Seryl-tRNA(Ser) + 33 L-Threonyl-tRNA(Thr) + 3 L-Tryptophanyl-tRNA(Trp) + 20 L-Valyl-tRNA(Val) + 22 L-Aspartyl-tRNA(Asp) + 15 L-Glutamyl-tRNA(Glu) → 1822 H+ + 1822 Phosphate + 911 ADP + 911 GDP + 4 tRNA(Tyr) + 18 tRNA(Ala) + 23 tRNA(Arg) + 54 tRNA(Asn) + 25 tRNA(Gln) + 31 tRNA(Gly) + 9 tRNA(His) + 22 tRNA(Ile) + 33 tRNA(Leu) + 30 tRNA(Lys) + 12 tRNA(Met) + 19 tRNA(Phe) + 30 tRNA(Pro) + 52 tRNA(Ser) + 33 tRNA(Thr) + 3 tRNA(Trp) + 20 tRNA(Val) + 22 tRNA(Asp) + 15 tRNA (Glu) + PAS_chr2-1_0506_peptide  (cytoplasm)

15547. r_PAS_chr2-1_0512_peptide_translation
   2062 H2O + 1031 ATP + 1031 GTP + 19 L-Tyrosyl-tRNA(Tyr) + 22 L-Alanyl-tRNA(Ala) + 29 L-Arginyl-tRNA(Arg) + 26 L-Asparaginyl-tRNA(Asn) + 7 L-Cysteinyl-tRNA(Cys) + 26 L-Glutaminyl-tRNA(Gln) + 22 Glycyl-tRNA(Gly) + 18 L-Histidyl-tRNA(His) + 26 L-Isoleucyl-tRNA(Ile) + 58 L-Leucyl-tRNA(Leu) + 40 L-Lysine-tRNA (Lys) + 11 L-Methionyl-tRNA (Met) + 29 L-Phenylalanyl-tRNA(Phe) + 17 L-Prolyl-tRNA(Pro) + 44 L-Seryl-tRNA(Ser) + 26 L-Threonyl-tRNA(Thr) + 4 L-Tryptophanyl-tRNA(Trp) + 24 L-Valyl-tRNA(Val) + 26 L-Aspartyl-tRNA(Asp) + 41 L-Glutamyl-tRNA(Glu) → 2062 H+ + 2062 Phosphate + 1031 ADP + 1031 GDP + 19 tRNA(Tyr) + 22 tRNA(Ala) + 29 tRNA(Arg) + 26 tRNA(Asn) + 7 tRNA(Cys) + 26 tRNA(Gln) + 22 tRNA(Gly) + 18 tRNA(His) + 26 tRNA(Ile) + 58 tRNA(Leu) + 40 tRNA(Lys) + 11 tRNA(Met) + 29 tRNA(Phe) + 17 tRNA(Pro) + 44 tRNA(Ser) + 26 tRNA(Thr) + 4 tRNA(Trp) + 24 tRNA(Val) + 26 tRNA(Asp) + 41 tRNA (Glu) + PAS_chr2-1_0512_peptide  (cytoplasm)

15548. r_PAS_chr2-1_0520_peptide_translation
   1858 H2O + 929 ATP + 929 GTP + 11 L-Tyrosyl-tRNA(Tyr) + 27 L-Alanyl-tRNA(Ala) + 30 L-Arginyl-tRNA(Arg) + 26 L-Asparaginyl-tRNA(Asn) + L-Cysteinyl-tRNA(Cys) + 28 L-Glutaminyl-tRNA(Gln) + 11 Glycyl-tRNA(Gly) + 5 L-Histidyl-tRNA(His) + 26 L-Isoleucyl-tRNA(Ile) + 34 L-Leucyl-tRNA(Leu) + 66 L-Lysine-tRNA (Lys) + 6 L-Methionyl-tRNA (Met) + 12 L-Phenylalanyl-tRNA(Phe) + 17 L-Prolyl-tRNA(Pro) + 37 L-Seryl-tRNA(Ser) + 21 L-Threonyl-tRNA(Thr) + 4 L-Tryptophanyl-tRNA(Trp) + 20 L-Valyl-tRNA(Val) + 42 L-Aspartyl-tRNA(Asp) + 40 L-Glutamyl-tRNA(Glu) → 1858 H+ + 1858 Phosphate + 929 ADP + 929 GDP + 11 tRNA(Tyr) + 27 tRNA(Ala) + 30 tRNA(Arg) + 26 tRNA(Asn) + tRNA(Cys) + 28 tRNA(Gln) + 11 tRNA(Gly) + 5 tRNA(His) + 26 tRNA(Ile) + 34 tRNA(Leu) + 66 tRNA(Lys) + 6 tRNA(Met) + 12 tRNA(Phe) + 17 tRNA(Pro) + 37 tRNA(Ser) + 21 tRNA(Thr) + 4 tRNA(Trp) + 20 tRNA(Val) + 42 tRNA(Asp) + 40 tRNA (Glu) + PAS_chr2-1_0520_peptide  (cytoplasm)

15549. r_PAS_chr2-1_0530_peptide_translation
   1394 H2O + 697 ATP + 697 GTP + 15 L-Tyrosyl-tRNA(Tyr) + 29 L-Alanyl-tRNA(Ala) + 18 L-Arginyl-tRNA(Arg) + 10 L-Asparaginyl-tRNA(Asn) + 2 L-Cysteinyl-tRNA(Cys) + 11 L-Glutaminyl-tRNA(Gln) + 21 Glycyl-tRNA(Gly) + 5 L-Histidyl-tRNA(His) + 26 L-Isoleucyl-tRNA(Ile) + 33 L-Leucyl-tRNA(Leu) + 19 L-Lysine-tRNA (Lys) + 11 L-Methionyl-tRNA (Met) + 24 L-Phenylalanyl-tRNA(Phe) + 17 L-Prolyl-tRNA(Pro) + 37 L-Seryl-tRNA(Ser) + 27 L-Threonyl-tRNA(Thr) + L-Tryptophanyl-tRNA(Trp) + 22 L-Valyl-tRNA(Val) + 11 L-Aspartyl-tRNA(Asp) + 9 L-Glutamyl-tRNA(Glu) → 1394 H+ + 1394 Phosphate + 697 ADP + 697 GDP + 15 tRNA(Tyr) + 29 tRNA(Ala) + 18 tRNA(Arg) + 10 tRNA(Asn) + 2 tRNA(Cys) + 11 tRNA(Gln) + 21 tRNA(Gly) + 5 tRNA(His) + 26 tRNA(Ile) + 33 tRNA(Leu) + 19 tRNA(Lys) + 11 tRNA(Met) + 24 tRNA(Phe) + 17 tRNA(Pro) + 37 tRNA(Ser) + 27 tRNA(Thr) + tRNA(Trp) + 22 tRNA(Val) + 11 tRNA(Asp) + 9 tRNA (Glu) + PAS_chr2-1_0530_peptide  (cytoplasm)

15550. r_PAS_chr2-1_0533_peptide_translation
   1066 H2O + 533 ATP + 533 GTP + 11 L-Tyrosyl-tRNA(Tyr) + 12 L-Alanyl-tRNA(Ala) + 10 L-Arginyl-tRNA(Arg) + 9 L-Asparaginyl-tRNA(Asn) + 2 L-Cysteinyl-tRNA(Cys) + 11 L-Glutaminyl-tRNA(Gln) + 11 Glycyl-tRNA(Gly) + 6 L-Histidyl-tRNA(His) + 27 L-Isoleucyl-tRNA(Ile) + 25 L-Leucyl-tRNA(Leu) + 21 L-Lysine-tRNA (Lys) + 5 L-Methionyl-tRNA (Met) + 13 L-Phenylalanyl-tRNA(Phe) + 15 L-Prolyl-tRNA(Pro) + 20 L-Seryl-tRNA(Ser) + 21 L-Threonyl-tRNA(Thr) + L-Tryptophanyl-tRNA(Trp) + 15 L-Valyl-tRNA(Val) + 19 L-Aspartyl-tRNA(Asp) + 12 L-Glutamyl-tRNA(Glu) → 1066 H+ + 1066 Phosphate + 533 ADP + 533 GDP + 11 tRNA(Tyr) + 12 tRNA(Ala) + 10 tRNA(Arg) + 9 tRNA(Asn) + 2 tRNA(Cys) + 11 tRNA(Gln) + 11 tRNA(Gly) + 6 tRNA(His) + 27 tRNA(Ile) + 25 tRNA(Leu) + 21 tRNA(Lys) + 5 tRNA(Met) + 13 tRNA(Phe) + 15 tRNA(Pro) + 20 tRNA(Ser) + 21 tRNA(Thr) + tRNA(Trp) + 15 tRNA(Val) + 19 tRNA(Asp) + 12 tRNA (Glu) + PAS_chr2-1_0533_peptide  (cytoplasm)